One subsystem of bin50.mdl (vicru93/Community-scale-metabolic-modelling-in-AD), a genome-scale metabolic model of an organism or community that the file does not name: 7 reactions and 12 genes.
The model file names no subsystems; reactions are grouped by the subsystem or pathway that their identifiers have in BiGG, VMH, KEGG or MetaCyc, so a group may be only a fragment of its pathway.

1. ATP:4-amino-5-hydroxymethyl-2-methylpyrimidine 5-phosphotransferase, EC 2.7.1.49
   ATP + Toxopyrimidine => ADP + H+ + 4-Amino-5-phosphomethyl-2-methylpyrimidine  (cytosol)
   Genes: bin50_SPAdes_re-assembly_contigs.fa_assembly.RAST.CDS.661_mRNA and bin50_SPAdes_re-assembly_contigs.fa_assembly.RAST.CDS.661
   Rhea 23099, 23097; KEGG R03471; MetaNetX MNXR100664

2. ATP:4-amino-2-methyl-5-phosphomethylpyrimidine phosphotransferase, EC 2.7.4.7
   ATP + H+ + 4-Amino-5-phosphomethyl-2-methylpyrimidine => ADP + 4-Amino-2-methyl-5-diphosphomethylpyrimidine  (cytosol)
   Genes: bin50_SPAdes_re-assembly_contigs.fa_assembly.RAST.CDS.661_mRNA and bin50_SPAdes_re-assembly_contigs.fa_assembly.RAST.CDS.661
   Rhea 19894, 19896; KEGG R04509; MetaNetX MNXR103045

3. 2-methyl-4-amino-5-hydroxymethylpyrimidine-diphosphate:4-methyl-5-(2-phosphoethyl)-thiazole 2-methyl-4-aminopyridine-5-methenyltransferase, EC 2.5.1.3
   4-Methyl-5--2-phosphoethyl-thiazole + 4-Amino-2-methyl-5-diphosphomethylpyrimidine => PPi + Thiamine phosphate  (cytosol)
   Genes: bin50_SPAdes_re-assembly_contigs.fa_assembly.RAST.CDS.209 and bin50_SPAdes_re-assembly_contigs.fa_assembly.RAST.CDS.209_mRNA
   Rhea 22331, 22329; KEGG R03223; MetaNetX MNXR104908

4. ATP:thiamin-phosphate phosphotransferase, EC 2.7.4.16
   ATP + H+ + Thiamine phosphate => ADP + TPP  (cytosol)
   Genes: bin50_SPAdes_re-assembly_contigs.fa_assembly.RAST.CDS.125_mRNA and bin50_SPAdes_re-assembly_contigs.fa_assembly.RAST.CDS.125
   Rhea 15916, 15914; KEGG R00617; MetaNetX MNXR104907

5. thiamine-phosphate diphosphorylase, EC 2.5.1.3
   2 H+ + 4-Amino-2-methyl-5-diphosphomethylpyrimidine + 2-(2-Carboxy-4-methylthiazol-5-yl)ethyl phosphate => CO2 + PPi + Thiamine phosphate  (cytosol)
   Genes: bin50_SPAdes_re-assembly_contigs.fa_assembly.RAST.CDS.209 and bin50_SPAdes_re-assembly_contigs.fa_assembly.RAST.CDS.209_mRNA
   Rhea 47849, 47851; KEGG R10712; MetaNetX MNXR114031

6. ATP:4-methyl-5-(2-hydroxyethyl)-thiazole 2-phosphotransferase, EC 2.7.1.50
   ATP + 4-Methyl-5--2-hydroxyethyl-thiazole => ADP + H+ + 4-Methyl-5--2-phosphoethyl-thiazole  (cytosol)
   Genes: bin50_SPAdes_re-assembly_contigs.fa_assembly.RAST.CDS.208_mRNA and bin50_SPAdes_re-assembly_contigs.fa_assembly.RAST.CDS.208
   Rhea 24215, 24213; KEGG R04448; MetaNetX MNXR100611

7. thiC (gene name), EC 4.1.99.17
   S-Adenosyl-L-methionine + AIR => Formate + L-Methionine + H+ + CO + 4-Amino-5-phosphomethyl-2-methylpyrimidine + 5'-Deoxyadenosine  (cytosol)
   Genes: bin50_SPAdes_re-assembly_contigs.fa_assembly.RAST.CDS.514 and bin50_SPAdes_re-assembly_contigs.fa_assembly.RAST.CDS.514_mRNA and bin50_SPAdes_re-assembly_contigs.fa_assembly.RAST.CDS.1 and bin50_SPAdes_re-assembly_contigs.fa_assembly.RAST.CDS.1_mRNA
   KEGG R03472

Genes: bin50_SPAdes_re-assembly_contigs.fa_assembly.RAST.CDS.209, bin50_SPAdes_re-assembly_contigs.fa_assembly.RAST.CDS.209_mRNA, bin50_SPAdes_re-assembly_contigs.fa_assembly.RAST.CDS.661_mRNA, bin50_SPAdes_re-assembly_contigs.fa_assembly.RAST.CDS.661, bin50_SPAdes_re-assembly_contigs.fa_assembly.RAST.CDS.208_mRNA, bin50_SPAdes_re-assembly_contigs.fa_assembly.RAST.CDS.208, bin50_SPAdes_re-assembly_contigs.fa_assembly.RAST.CDS.125_mRNA, bin50_SPAdes_re-assembly_contigs.fa_assembly.RAST.CDS.125, bin50_SPAdes_re-assembly_contigs.fa_assembly.RAST.CDS.514, bin50_SPAdes_re-assembly_contigs.fa_assembly.RAST.CDS.514_mRNA, bin50_SPAdes_re-assembly_contigs.fa_assembly.RAST.CDS.1, bin50_SPAdes_re-assembly_contigs.fa_assembly.RAST.CDS.1_mRNA

Subsystem: Thiamine metabolism